Intracellular demand in an organism or community that the file does not name
Subsystem of iTpar (maureencarey/paradigm), a genome-scale metabolic model of an organism or community that the file does not name. It holds 1 reaction.
The model file names no subsystems; reactions are grouped by the subsystem or pathway that their identifiers have in BiGG, VMH, KEGG or MetaCyc, so a group may be only a fragment of its pathway.

Boundary reactions, cytoplasm, leaves the system: biomass.